A KEGG organism pathway
Organism: Escherichia coli APEC O78 (APEC) (Prokaryotes > Bacteria > Enterobacteria > Escherichia)
Derived from the reference map by orthology, which does not show that the pathway is active here.

[Reaction sequence 1]
1) L-Aspartate => 4-Phospho-L-aspartate. ATP + L-Aspartate <=> ADP + 4-Phospho-L-aspartate (R00480, EC 2.7.2.4). Catalysed by aspartate kinase: APECO78_00920; bifunctional aspartokinase / homoserine dehydrogenase 1: APECO78_03465; bifunctional aspartokinase / homoserine dehydrogenase 2: metL (APECO78_00485).
2) 4-Phospho-L-aspartate => L-Aspartate 4-semialdehyde. L-Aspartate 4-semialdehyde + Orthophosphate + NADP+ <=> 4-Phospho-L-aspartate + NADPH + H+ (R02291, EC 1.2.1.11). Catalysed by aspartate-semialdehyde dehydrogenase: APECO78_20960.
3) L-Aspartate 4-semialdehyde <=> L-Homoserine. L-Homoserine + NAD+ <=> L-Aspartate 4-semialdehyde + NADH + H+ (R01773, EC 1.1.1.3). Catalysed by bifunctional aspartokinase / homoserine dehydrogenase 1: APECO78_03465; bifunctional aspartokinase / homoserine dehydrogenase 2: metL. Alternatively: L-Homoserine + NADP+ <=> L-Aspartate 4-semialdehyde + NADPH + H+ (R01775, EC 1.1.1.3). Catalysed by bifunctional aspartokinase / homoserine dehydrogenase 1: APECO78_03465; bifunctional aspartokinase / homoserine dehydrogenase 2: metL.
4) L-Homoserine => O-Phospho-L-homoserine. ATP + L-Homoserine <=> ADP + O-Phospho-L-homoserine (R01771, EC 2.7.1.39). Catalysed by homoserine kinase: APECO78_03470.
5) O-Phospho-L-homoserine => L-Threonine. O-Phospho-L-homoserine + H2O <=> L-Threonine + Orthophosphate (R01466, EC 4.2.3.1). Catalysed by threonine synthase: APECO78_03475.

[Reaction sequence 2]
1) 3-Phospho-D-glycerate <=> 3-Phosphonooxypyruvate. 3-Phospho-D-glycerate + NAD+ <=> 3-Phosphonooxypyruvate + NADH + H+ (R01513, EC 1.1.1.95). Catalysed by D-3-phosphoglycerate dehydrogenase / 2-oxoglutarate reductase: APECO78_18275.
2) 3-Phosphonooxypyruvate <=> O-Phospho-L-serine. O-Phospho-L-serine + 2-Oxoglutarate <=> 3-Phosphonooxypyruvate + L-Glutamate (R04173, EC 2.6.1.52). Catalysed by phosphoserine aminotransferase: APECO78_08515.
3) O-Phospho-L-serine => L-Serine. O-Phospho-L-serine + H2O <=> L-Serine + Orthophosphate (R00582, EC 3.1.3.3). Catalysed by phosphoserine phosphatase: serB (APECO78_03390).

[Reaction sequence 3]
1) Choline => Betaine aldehyde. Choline + Acceptor <=> Betaine aldehyde + Reduced acceptor (R01025, EC 1.1.99.1). Catalysed by choline dehydrogenase: APECO78_05080.
2) Betaine aldehyde => Betaine. Betaine aldehyde + NAD+ + H2O <=> Betaine + NADH + 2 H+ (R02565, EC 1.2.1.8). Catalysed by betaine-aldehyde dehydrogenase: APECO78_05085. Alternatively: Betaine aldehyde + NADP+ + H2O <=> Betaine + NADPH + 2 H+ (R02566, EC 1.2.1.8). Catalysed by betaine-aldehyde dehydrogenase: APECO78_05085.

[Reaction sequence 4]
1) Glycine + Lipoylprotein <=> [Protein]-S8-aminomethyldihydrolipoyllysine + CO2 (R03425, EC 1.4.4.2). Catalysed by glycine cleavage system P protein (glycine dehydrogenase): APECO78_18230.
2) [Protein]-S8-aminomethyldihydrolipoyllysine + Tetrahydrofolate <=> Dihydrolipoylprotein + 5,10-Methylenetetrahydrofolate + Ammonia (R04125, EC 2.1.2.10). Catalysed by glycine cleavage system T protein (aminomethyltransferase): APECO78_18240.
3) Dihydrolipoylprotein => Lipoylprotein. Dihydrolipoylprotein + NAD+ <=> Lipoylprotein + NADH + H+ (R03815, EC 1.8.1.4). Catalysed by dihydrolipoyl dehydrogenase: APECO78_04020.
4) From the substrate of step 2: Glycine + Tetrahydrofolate => Ammonia + 5,10-Methylenetetrahydrofolate. Glycine + Tetrahydrofolate + NAD+ <=> 5,10-Methylenetetrahydrofolate + Ammonia + CO2 + NADH + H+ (R01221, EC 1.4.1.27). Catalysed by glycine cleavage system P protein (glycine dehydrogenase): APECO78_18230; dihydrolipoyl dehydrogenase: APECO78_04020; glycine cleavage system T protein (aminomethyltransferase): APECO78_18240; glycine cleavage system H protein: APECO78_18235.

[Further reactions]
  Glycine <=> L-Serine. 5,10-Methylenetetrahydrofolate + Glycine + H2O <=> Tetrahydrofolate + L-Serine (R00945, EC 2.1.2.1). Catalysed by glycine hydroxymethyltransferase: APECO78_16485.
  L-Serine => Pyruvate. L-Serine <=> Pyruvate + Ammonia (R00220, EC 4.3.1.17, 4.3.1.19). Catalysed by L-serine dehydratase: APECO78_12870, APECO78_17605, APECO78_19395; threonine dehydratase: APECO78_19420, APECO78_22705.
  L-Threonine <=> Glycine. L-Threonine <=> Glycine + Acetaldehyde (R00751, EC 4.1.2.48). Catalysed by threonine aldolase: APECO78_08125.
  Glycine <=> L-2-Amino-3-oxobutanoic acid. Acetyl-CoA + Glycine <=> CoA + L-2-Amino-3-oxobutanoic acid (R00371, EC 2.3.1.29). Catalysed by glycine C-acetyltransferase: APECO78_21930.
  Aminoacetone => Methylglyoxal. Aminoacetone + H2O + Oxygen <=> Methylglyoxal + Ammonia + Hydrogen peroxide (R02529, EC 1.4.3.21). Catalysed by primary-amine oxidase: tynA (APECO78_10665).
  Glycine <=> L-Allothreonine. L-Allothreonine <=> Glycine + Acetaldehyde (R06171, EC 4.1.2.48). Catalysed by threonine aldolase: APECO78_08125.
  L-Allothreonine => L-2-Amino-3-oxobutanoic acid. L-Allothreonine + NADP+ <=> L-2-Amino-3-oxobutanoic acid + NADPH + H+ (R10851, EC 1.1.1.381). Catalysed by 3-hydroxy acid dehydrogenase / malonic semialdehyde reductase: APECO78_11480.
  L-Threonine => 2-Oxobutanoate. L-Threonine <=> 2-Oxobutanoate + Ammonia (R00996, EC 4.3.1.19). Catalysed by threonine dehydratase: APECO78_19420, APECO78_22705.
  L-Threonine => L-2-Amino-3-oxobutanoic acid. L-Threonine + NAD+ <=> L-2-Amino-3-oxobutanoic acid + NADH + H+ (R01465, EC 1.1.1.103). Catalysed by threonine 3-dehydrogenase: APECO78_21925.
  L-Serine <=> D-Serine (R00589, EC 5.1.1.10). Catalysed by amino-acid racemase: APECO78_17810.
  D-Serine <=> Pyruvate. D-Serine <=> Pyruvate + Ammonia (R00221, EC 4.3.1.18). Catalysed by D-serine dehydratase: APECO78_15585.
  L-Serine => Phosphatidylserine. CDP-diacylglycerol + L-Serine <=> CMP + Phosphatidylserine (R01800, EC 2.7.8.8). Catalysed by CDP-diacylglycerol---serine O-phosphatidyltransferase: APECO78_16670.
  L-Serine => L-Tryptophan. L-Serine + Indoleglycerol phosphate <=> L-Tryptophan + D-Glyceraldehyde 3-phosphate + H2O (R02722, EC 4.2.1.20). Catalysed by tryptophan synthase alpha chain: trpA (APECO78_10165); tryptophan synthase beta chain: APECO78_10170.
  D-Glycerate <=> Hydroxypyruvate. D-Glycerate + NAD+ <=> Hydroxypyruvate + NADH + H+ (R01388, EC 1.1.1.81). Catalysed by glyoxylate/hydroxypyruvate/2-ketogluconate reductase: APECO78_21575; glyoxylate/hydroxypyruvate reductase: APECO78_09135.
  D-Glycerate <=> Hydroxypyruvate. D-Glycerate + NADP+ <=> Hydroxypyruvate + NADPH + H+ (R01392, EC 1.1.1.79, 1.1.1.81). Catalysed by glyoxylate/hydroxypyruvate/2-ketogluconate reductase: APECO78_21575; glyoxylate/hydroxypyruvate reductase: APECO78_09135.
  D-Glycerate => 2-Phospho-D-glycerate. D-Glycerate + ATP <=> 2-Phospho-D-glycerate + ADP (R08572, EC 2.7.1.165). Catalysed by glycerate 2-kinase: APECO78_06065, APECO78_19455.
  2-Phospho-D-glycerate <=> 3-Phospho-D-glycerate (R01518, EC 5.4.2.11, 5.4.2.12). Catalysed by 2,3-bisphosphoglycerate-dependent phosphoglycerate mutase: APECO78_07270; 2,3-bisphosphoglycerate-independent phosphoglycerate mutase: APECO78_21905; 2,3-bisphosphoglycerate-dependent phosphoglycerate mutase: APECO78_03425.

This pathway is Glycine, serine and threonine metabolism - Escherichia coli APEC O78 (APEC).
KEGG pathway ecoa00260
Class: Metabolism > Amino acid metabolism

[Modules complete in this genome]
  Serine biosynthesis, glycerate-3P => serine (M00020)
  Threonine biosynthesis, aspartate => homoserine => threonine (M00018)
  Betaine biosynthesis, choline => betaine (M00555)
  Glycine cleavage system (M00621)
